One subsystem of EMBL GEMs Escherichia coli str K 12 substr MG1655, a genome-scale metabolic model of Escherichia coli str K 12 substr MG1655: 224 reactions and 27 genes (part 2 of 2).
The model file names no subsystems; reactions are grouped by the subsystem or pathway that their identifiers have in BiGG, VMH, KEGG or MetaCyc, so a group may be only a fragment of its pathway.

reaction | equation | compartment | EC | gene rule | PMID
Lysophospholipase L2 (2-acylglycerophosphotidate, n-C16:1) | 2-hexadec-9-enoyl-sn-glycerol 3-phosphate + H2O → Glycerol 3-phosphate + 2 H+ + Hexadecenoate (n-C16:1) | cytosol | - | YP_026266.1 | -
Lysophospholipase L2 (2-acylglycerophosphotidate, n-C18:0) | 2-octadecanoyl-sn-glycerol 3-phosphate + H2O → Glycerol 3-phosphate + 2 H+ + Octadecanoate (n-C18:0) | cytosol | 3.1.1.5 | YP_026266.1 | -
Lysophospholipase L2 (2-acylglycerophosphotidate, n-C18:1) | 2-octadec-11-enoyl-sn-glycerol 3-phosphate + H2O → Glycerol 3-phosphate + 2 H+ + Octadecenoate (n-C18:1) | cytosol | - | YP_026266.1 | -
Lysophospholipase L2 (2-acylglycerophosphoethanolamine, n-C12:0) | 2-Acyl-sn-glycero-3-phosphoethanolamine (n-C12:0) + H2O → Dodecanoate (n-C12:0) + Sn-Glycero-3-phosphoethanolamine + H+ | cytosol | - | YP_026266.1 | -
Glycerophosphodiester phosphodiesterase (Glycerophosphoethanolamine) | Sn-Glycero-3-phosphoethanolamine + H2O → Ethanolamine + Glycerol 3-phosphate + H+ | cytosol | 3.1.4.46 | NP_416742.1 or NP_417906.1 | -
Lysophospholipase L2 (2-acylglycerophosphoethanolamine, n-C14:0) | 2-Acyl-sn-glycero-3-phosphoethanolamine (n-C14:0) + H2O → Sn-Glycero-3-phosphoethanolamine + H+ + Tetradecanoate (n-C14:0) | cytosol | - | YP_026266.1 | -
Lysophospholipase L2 (2-acylglycerophosphoethanolamine, n-C14:1) | 2-Acyl-sn-glycero-3-phosphoethanolamine (n-C14:1) + H2O → Sn-Glycero-3-phosphoethanolamine + H+ + Tetradecenoate (n-C14:1) | cytosol | - | YP_026266.1 | -
Lysophospholipase L2 (2-acylglycerophosphoethanolamine, n-C16:0) | 2-Acyl-sn-glycero-3-phosphoethanolamine (n-C16:0) + H2O → Sn-Glycero-3-phosphoethanolamine + H+ + Hexadecanoate (n-C16:0) | cytosol | 3.1.1.5 | NP_415928.1 or YP_026266.1 | -
Lysophospholipase L2 (2-acylglycerophosphoethanolamine, n-C16:1) | 2-Acyl-sn-glycero-3-phosphoethanolamine (n-C16:1) + H2O → Sn-Glycero-3-phosphoethanolamine + H+ + Hexadecenoate (n-C16:1) | cytosol | - | YP_026266.1 | -
Lysophospholipase L2 (2-acylglycerophosphoethanolamine, n-C18:0) | 2-Acyl-sn-glycero-3-phosphoethanolamine (n-C18:0) + H2O → Sn-Glycero-3-phosphoethanolamine + H+ + Octadecanoate (n-C18:0) | cytosol | 3.1.1.5 | NP_415928.1 or YP_026266.1 | -
Lysophospholipase L2 (2-acylglycerophosphoethanolamine, n-C18:1) | 2-Acyl-sn-glycero-3-phosphoethanolamine (n-C18:1) + H2O → Sn-Glycero-3-phosphoethanolamine + H+ + Octadecenoate (n-C18:1) | cytosol | - | YP_026266.1 | -
Lysophospholipase L2 (2-acylglycerophosphoglycerol, n-C12:0) | 2-Acyl-sn-glycero-3-phosphoglycerol (n-C12:0) + H2O → Dodecanoate (n-C12:0) + Glycerophosphoglycerol + H+ | cytosol | - | YP_026266.1 | -
Glycerophosphodiester phosphodiesterase (Glycerophosphoglycerol) | Glycerophosphoglycerol + H2O → Glycerol + Glycerol 3-phosphate + H+ | cytosol | 3.1.4.46 | NP_416742.1 or NP_417906.1 | -
Lysophospholipase L2 (2-acylglycerophosphoglycerol, n-C14:0) | 2-Acyl-sn-glycero-3-phosphoglycerol (n-C14:0) + H2O → Glycerophosphoglycerol + H+ + Tetradecanoate (n-C14:0) | cytosol | - | YP_026266.1 | -
Lysophospholipase L2 (2-acylglycerophosphoglycerol, n-C14:1) | 2-Acyl-sn-glycero-3-phosphoglycerol (n-C14:1) + H2O → Glycerophosphoglycerol + H+ + Tetradecenoate (n-C14:1) | cytosol | - | YP_026266.1 | -
Lysophospholipase L2 (2-acylglycerophosphoglycerol, n-C16:0) | 2-Acyl-sn-glycero-3-phosphoglycerol (n-C16:0) + H2O → Glycerophosphoglycerol + H+ + Hexadecanoate (n-C16:0) | cytosol | - | YP_026266.1 | -
Lysophospholipase L2 (2-acylglycerophosphoglycerol, n-C16:1) | 2-Acyl-sn-glycero-3-phosphoglycerol (n-C16:1) + H2O → Glycerophosphoglycerol + H+ + Hexadecenoate (n-C16:1) | cytosol | - | YP_026266.1 | -
Lysophospholipase L2 (2-acylglycerophosphoglycerol, n-C18:0) | 2-Acyl-sn-glycero-3-phosphoglycerol (n-C18:0) + H2O → Glycerophosphoglycerol + H+ + Octadecanoate (n-C18:0) | cytosol | - | YP_026266.1 | -
Lysophospholipase L2 (2-acylglycerophosphoglycerol, n-C18:1) | 2-Acyl-sn-glycero-3-phosphoglycerol (n-C18:1) + H2O → Glycerophosphoglycerol + H+ + Octadecenoate (n-C18:1) | cytosol | - | YP_026266.1 | -
Phosphatidylglycerol phosphate phosphatase (periplasm, n-C14:0) | H2O + Phosphatidylglycerophosphate (didodecanoyl, n-C12:0) → Phosphatidylglycerol (didodecanoyl, n-C12:0) + Phosphate | periplasm | 3.1.3.27 | NP_414952.1 or NP_415794.1 | -
Cardiolipin synthase (periplasmic, n-C12:0) | 2 Phosphatidylglycerol (didodecanoyl, n-C12:0) ⇌ Cardiolipin (tetradodecanoyl, n-C12:0) + Glycerol | periplasm | - | NP_415310.1 or NP_415564.2 or NP_415765.1 | -
Cardiolipin hydrolase (periplasm, n-C12:0) | Cardiolipin (tetradodecanoyl, n-C12:0) + H2O → H+ + 1,2-didodecanoyl-sn-glycerol 3-phosphate + Phosphatidylglycerol (didodecanoyl, n-C12:0) | periplasm | - | - | -
Phospholipase A1 (phosphatidate, n-C12:0) (periplasm) | H2O + 1,2-didodecanoyl-sn-glycerol 3-phosphate → 2-dodecanoyl-sn-glycerol 3-phosphate + Dodecanoate (n-C12:0) | periplasm | 3.1.1.32 | NP_418265.1 | -
Phospholipase A2 (phosphatidate, n-C12:0) (periplasm) | H2O + 1,2-didodecanoyl-sn-glycerol 3-phosphate → 1-dodecanoyl-sn-glycerol 3-phosphate + Dodecanoate (n-C12:0) + H+ | periplasm | 3.1.1.4 | NP_418265.1 | -
Lysophospholipase L1 (2-acylglycerophosphotidate, n-C12:0) (periplasm) | 1-dodecanoyl-sn-glycerol 3-phosphate + H2O → Dodecanoate (n-C12:0) + Glycerol 3-phosphate + H+ | periplasm | 3.1.1.5 | NP_415027.1 | -
Phospholipase A1 (phosphatidylglycerol, n-C12:0) (periplasm) | H2O + Phosphatidylglycerol (didodecanoyl, n-C12:0) → 2-Acyl-sn-glycero-3-phosphoglycerol (n-C12:0) + Dodecanoate (n-C12:0) + H+ | periplasm | - | NP_418265.1 | -
Phospholipase A2 (phosphatidylglycerol, n-C12:0) (periplasm) | H2O + Phosphatidylglycerol (didodecanoyl, n-C12:0) → 1-Acyl-sn-glycero-3-phosphoglycerol (n-C12:0) + Dodecanoate (n-C12:0) + H+ | periplasm | - | NP_418265.1 | -
Lysophospholipase L1 (2-acylglycerophosphoglycerol, n-C12:0) (periplasm) | 1-Acyl-sn-glycero-3-phosphoglycerol (n-C12:0) + H2O → Dodecanoate (n-C12:0) + Glycerophosphoglycerol + H+ | periplasm | - | NP_415027.1 | -
Glycerophosphodiester phosphodiesterase (Glycerophosphoglycerol) | Glycerophosphoglycerol + H2O → Glycerol + Glycerol 3-phosphate + H+ | periplasm | 3.1.4.46 | NP_416742.1 | -
Cardiolipin synthase (periplasmic, n-C14:0) | 2 Phosphatidylglycerol (ditetradecanoyl, n-C14:0) ⇌ Cardiolipin (tetratetradecanoyl, n-C14:0) + Glycerol | periplasm | - | NP_415310.1 or NP_415564.2 or NP_415765.1 | -
Cardiolipin hydrolase (periplasm, n-C14:0) | Cardiolipin (tetratetradecanoyl, n-C14:0) + H2O → H+ + 1,2-ditetradecanoyl-sn-glycerol 3-phosphate + Phosphatidylglycerol (ditetradecanoyl, n-C14:0) | periplasm | - | - | -
Phospholipase A1 (phosphatidate, n-C14:0) (periplasm) | H2O + 1,2-ditetradecanoyl-sn-glycerol 3-phosphate → 2-tetradecanoyl-sn-glycerol 3-phosphate + Tetradecanoate (n-C14:0) | periplasm | 3.1.1.32 | NP_418265.1 | -
Phospholipase A2 (phosphatidate, n-C14:0) (periplasm) | H2O + 1,2-ditetradecanoyl-sn-glycerol 3-phosphate → 1-tetradecanoyl-sn-glycerol 3-phosphate + H+ + Tetradecanoate (n-C14:0) | periplasm | 3.1.1.4 | NP_418265.1 | -
Lysophospholipase L1 (2-acylglycerophosphotidate, n-C14:0) (periplasm) | 1-tetradecanoyl-sn-glycerol 3-phosphate + H2O → Glycerol 3-phosphate + H+ + Tetradecanoate (n-C14:0) | periplasm | 3.1.1.5 | NP_415027.1 | -
Phospholipase A1 (phosphatidylglycerol, n-C14:0) (periplasm) | H2O + Phosphatidylglycerol (ditetradecanoyl, n-C14:0) → 2-Acyl-sn-glycero-3-phosphoglycerol (n-C14:0) + H+ + Tetradecanoate (n-C14:0) | periplasm | - | NP_418265.1 | -
Phospholipase A2 (phosphatidylglycerol, n-C14:0) (periplasm) | H2O + Phosphatidylglycerol (ditetradecanoyl, n-C14:0) → 1-Acyl-sn-glycero-3-phosphoglycerol (n-C14:0) + H+ + Tetradecanoate (n-C14:0) | periplasm | - | NP_418265.1 | -
Lysophospholipase L1 (2-acylglycerophosphoglycerol, n-C14:0) (periplasm) | 1-Acyl-sn-glycero-3-phosphoglycerol (n-C14:0) + H2O → Glycerophosphoglycerol + H+ + Tetradecanoate (n-C14:0) | periplasm | - | NP_415027.1 | -
Cardiolipin synthase (periplasmic, n-C14:1) | 2 Phosphatidylglycerol (ditetradec-7-enoyl, n-C14:1) ⇌ Cardiolipin (tetratetradec-7-enoyl, n-C14:1) + Glycerol | periplasm | - | NP_415310.1 or NP_415564.2 or NP_415765.1 | -
Cardiolipin hydrolase (periplasm, n-C14:1) | Cardiolipin (tetratetradec-7-enoyl, n-C14:1) + H2O → H+ + 1,2-ditetradec-7-enoyl-sn-glycerol 3-phosphate + Phosphatidylglycerol (ditetradec-7-enoyl, n-C14:1) | periplasm | - | - | -
Phospholipase A1 (phosphatidate, n-C14:1) (periplasm) | H2O + 1,2-ditetradec-7-enoyl-sn-glycerol 3-phosphate → 2-tetradec-7-enoyl-sn-glycerol 3-phosphate + Tetradecenoate (n-C14:1) | periplasm | 3.1.1.32 | NP_418265.1 | -
Phospholipase A2 (phosphatidate, n-C14:1) (periplasm) | H2O + 1,2-ditetradec-7-enoyl-sn-glycerol 3-phosphate → 1-tetradec-7-enoyl-sn-glycerol 3-phosphate + H+ + Tetradecenoate (n-C14:1) | periplasm | 3.1.1.4 | NP_418265.1 | -
Lysophospholipase L1 (2-acylglycerophosphotidate, n-C14:1) (periplasm) | 1-tetradec-7-enoyl-sn-glycerol 3-phosphate + H2O → Glycerol 3-phosphate + H+ + Tetradecenoate (n-C14:1) | periplasm | 3.1.1.5 | NP_415027.1 | -
Phospholipase A1 (phosphatidylglycerol, n-C14:1) (periplasm) | H2O + Phosphatidylglycerol (ditetradec-7-enoyl, n-C14:1) → 2-Acyl-sn-glycero-3-phosphoglycerol (n-C14:1) + H+ + Tetradecenoate (n-C14:1) | periplasm | - | NP_418265.1 | -
Phospholipase A2 (phosphatidylglycerol, n-C14:1) (periplasm) | H2O + Phosphatidylglycerol (ditetradec-7-enoyl, n-C14:1) → 1-Acyl-sn-glycero-3-phosphoglycerol (n-C14:1) + H+ + Tetradecenoate (n-C14:1) | periplasm | - | NP_418265.1 | -
Lysophospholipase L1 (2-acylglycerophosphoglycerol, n-C14:1) (periplasm) | 1-Acyl-sn-glycero-3-phosphoglycerol (n-C14:1) + H2O → Glycerophosphoglycerol + H+ + Tetradecenoate (n-C14:1) | periplasm | - | NP_415027.1 | -
Cardiolipin synthase (periplasmic, n-C16:0) | 2 Phosphatidylglycerol (dihexadecanoyl, n-C16:0) ⇌ Cardiolipin (tetrahexadecanoyl, n-C16:0) + Glycerol | periplasm | - | NP_415310.1 or NP_415564.2 or NP_415765.1 | -
Cardiolipin hydrolase (periplasm, n-C16:0) | Cardiolipin (tetrahexadecanoyl, n-C16:0) + H2O → H+ + 1,2-dihexadecanoyl-sn-glycerol 3-phosphate + Phosphatidylglycerol (dihexadecanoyl, n-C16:0) | periplasm | - | - | -
Phospholipase A1 (phosphatidate, n-C16:0) (periplasm) | H2O + 1,2-dihexadecanoyl-sn-glycerol 3-phosphate → 2-hexadecanoyl-sn-glycerol 3-phosphate + Hexadecanoate (n-C16:0) | periplasm | 3.1.1.32 | NP_418265.1 | -
Phospholipase A2 (phosphatidate, n-C16:0) (periplasm) | H2O + 1,2-dihexadecanoyl-sn-glycerol 3-phosphate → 1-hexadecanoyl-sn-glycerol 3-phosphate + H+ + Hexadecanoate (n-C16:0) | periplasm | 3.1.1.4 | NP_418265.1 | -
Lysophospholipase L1 (2-acylglycerophosphotidate, n-C16:0) (periplasm) | 1-hexadecanoyl-sn-glycerol 3-phosphate + H2O → Glycerol 3-phosphate + H+ + Hexadecanoate (n-C16:0) | periplasm | 3.1.1.5 | NP_415027.1 | -
Phospholipase A1 (phosphatidylglycerol, n-C16:0) (periplasm) | H2O + Phosphatidylglycerol (dihexadecanoyl, n-C16:0) → 2-Acyl-sn-glycero-3-phosphoglycerol (n-C16:0) + H+ + Hexadecanoate (n-C16:0) | periplasm | - | NP_418265.1 | -
Phospholipase A2 (phosphatidylglycerol, n-C16:0) (periplasm) | H2O + Phosphatidylglycerol (dihexadecanoyl, n-C16:0) → 1-Acyl-sn-glycero-3-phosphoglycerol (n-C16:0) + H+ + Hexadecanoate (n-C16:0) | periplasm | - | NP_418265.1 | -
Lysophospholipase L1 (2-acylglycerophosphoglycerol, n-C16:0) (periplasm) | 1-Acyl-sn-glycero-3-phosphoglycerol (n-C16:0) + H2O → Glycerophosphoglycerol + H+ + Hexadecanoate (n-C16:0) | periplasm | - | NP_415027.1 | -
Cardiolipin synthase (periplasmic, n-C16:1) | 2 Phosphatidylglycerol (dihexadec-9-enoyl, n-C16:1) ⇌ Cardiolipin (tetrahexadec-9-enoyl, n-C16:1) + Glycerol | periplasm | - | NP_415310.1 or NP_415564.2 or NP_415765.1 | -
Cardiolipin hydrolase (periplasm, n-C16:1) | Cardiolipin (tetrahexadec-9-enoyl, n-C16:1) + H2O → H+ + 1,2-dihexadec-9-enoyl-sn-glycerol 3-phosphate + Phosphatidylglycerol (dihexadec-9-enoyl, n-C16:1) | periplasm | - | - | -
Phosphatidate phosphatase (periplasmic, n-C16:1) | H2O + 1,2-dihexadec-9-enoyl-sn-glycerol 3-phosphate → 1,2-Diacyl-sn-glycerol (dihexadec-9-enoyl, n-C16:1) + Phosphate | periplasm | - | NP_415794.1 | -
Phospholipase A1 (phosphatidate, n-C16:1) (periplasm) | H2O + 1,2-dihexadec-9-enoyl-sn-glycerol 3-phosphate → 2-hexadec-9-enoyl-sn-glycerol 3-phosphate + Hexadecenoate (n-C16:1) | periplasm | - | NP_418265.1 | -
Phospholipase A2 (phosphatidate, n-C16:1) (periplasm) | H2O + 1,2-dihexadec-9-enoyl-sn-glycerol 3-phosphate → 1-hexadec-9-enoyl-sn-glycerol 3-phosphate + H+ + Hexadecenoate (n-C16:1) | periplasm | - | NP_418265.1 | -
Lysophospholipase L1 (2-acylglycerophosphotidate, n-C16:1) (periplasm) | 1-hexadec-9-enoyl-sn-glycerol 3-phosphate + H2O → Glycerol 3-phosphate + H+ + Hexadecenoate (n-C16:1) | periplasm | - | NP_415027.1 | -
Phospholipase A1 (phosphatidylglycerol, n-C16:1) (periplasm) | H2O + Phosphatidylglycerol (dihexadec-9-enoyl, n-C16:1) → 2-Acyl-sn-glycero-3-phosphoglycerol (n-C16:1) + H+ + Hexadecenoate (n-C16:1) | periplasm | - | NP_418265.1 | -
Phospholipase A2 (phosphatidylglycerol, n-C16:1) (periplasm) | H2O + Phosphatidylglycerol (dihexadec-9-enoyl, n-C16:1) → 1-Acyl-sn-glycero-3-phosphoglycerol (n-C16:1) + H+ + Hexadecenoate (n-C16:1) | periplasm | - | NP_418265.1 | -
Lysophospholipase L1 (2-acylglycerophosphoglycerol, n-C16:1) (periplasm) | 1-Acyl-sn-glycero-3-phosphoglycerol (n-C16:1) + H2O → Glycerophosphoglycerol + H+ + Hexadecenoate (n-C16:1) | periplasm | - | NP_415027.1 | -
Cardiolipin synthase (periplasmic, n-C18:0) | 2 Phosphatidylglycerol (dioctadecanoyl, n-C18:0) ⇌ Cardiolipin (tetraoctadecanoyl, n-C18:0) + Glycerol | periplasm | - | NP_415310.1 or NP_415564.2 or NP_415765.1 | -
Cardiolipin hydrolase (periplasm, n-C18:0) | Cardiolipin (tetraoctadecanoyl, n-C18:0) + H2O → H+ + 1,2-dioctadecanoyl-sn-glycerol 3-phosphate + Phosphatidylglycerol (dioctadecanoyl, n-C18:0) | periplasm | - | - | -
Phospholipase A1 (phosphatidate, n-C18:0) (periplasm) | H2O + 1,2-dioctadecanoyl-sn-glycerol 3-phosphate → 2-octadecanoyl-sn-glycerol 3-phosphate + Octadecanoate (n-C18:0) | periplasm | 3.1.1.32 | NP_418265.1 | -
Phospholipase A2 (phosphatidate, n-C18:0) (periplasm) | H2O + 1,2-dioctadecanoyl-sn-glycerol 3-phosphate → 1-octadecanoyl-sn-glycerol 3-phosphate + H+ + Octadecanoate (n-C18:0) | periplasm | 3.1.1.4 | NP_418265.1 | -
Lysophospholipase L1 (2-acylglycerophosphotidate, n-C18:0) (periplasm) | 1-octadecanoyl-sn-glycerol 3-phosphate + H2O → Glycerol 3-phosphate + H+ + Octadecanoate (n-C18:0) | periplasm | 3.1.1.5 | NP_415027.1 | -
Phospholipase A1 (phosphatidylglycerol, n-C18:0) (periplasm) | H2O + Phosphatidylglycerol (dioctadecanoyl, n-C18:0) → 2-Acyl-sn-glycero-3-phosphoglycerol (n-C18:0) + H+ + Octadecanoate (n-C18:0) | periplasm | - | NP_418265.1 | -
Phospholipase A2 (phosphatidylglycerol, n-C18:0) (periplasm) | H2O + Phosphatidylglycerol (dioctadecanoyl, n-C18:0) → 1-Acyl-sn-glycero-3-phosphoglycerol (n-C18:0) + H+ + Octadecanoate (n-C18:0) | periplasm | - | NP_418265.1 | -
Lysophospholipase L1 (2-acylglycerophosphoglycerol, n-C18:0) (periplasm) | 1-Acyl-sn-glycero-3-phosphoglycerol (n-C18:0) + H2O → Glycerophosphoglycerol + H+ + Octadecanoate (n-C18:0) | periplasm | - | NP_415027.1 | -
Cardiolipin synthase (periplasmic, n-C18:1) | 2 Phosphatidylglycerol (dioctadec-11-enoyl, n-C18:1) ⇌ Cardiolipin (tetraoctadec-11-enoyl, n-C18:1) + Glycerol | periplasm | - | NP_415310.1 or NP_415564.2 or NP_415765.1 | -
Cardiolipin hydrolase (periplasm, n-C18:1) | Cardiolipin (tetraoctadec-11-enoyl, n-C18:1) + H2O → H+ + 1,2-dioctadec-11-enoyl-sn-glycerol 3-phosphate + Phosphatidylglycerol (dioctadec-11-enoyl, n-C18:1) | periplasm | - | - | -
Phosphatidate phosphatase (periplasmic, n-C18:1) | H2O + 1,2-dioctadec-11-enoyl-sn-glycerol 3-phosphate → 1,2-Diacyl-sn-glycerol (dioctadec-11-enoyl, n-C18:1) + Phosphate | periplasm | - | NP_415794.1 | -
Phospholipase A1 (phosphatidate, n-C18:1) (periplasm) | H2O + 1,2-dioctadec-11-enoyl-sn-glycerol 3-phosphate → 2-octadec-11-enoyl-sn-glycerol 3-phosphate + Octadecenoate (n-C18:1) | periplasm | - | NP_418265.1 | -
Phospholipase A2 (phosphatidate, n-C18:1) (periplasm) | H2O + 1,2-dioctadec-11-enoyl-sn-glycerol 3-phosphate → 1-octadec-11-enoyl-sn-glycerol 3-phosphate + H+ + Octadecenoate (n-C18:1) | periplasm | - | NP_418265.1 | -
Lysophospholipase L1 (2-acylglycerophosphotidate, n-C18:1) (periplasm) | 1-octadec-11-enoyl-sn-glycerol 3-phosphate + H2O → Glycerol 3-phosphate + H+ + Octadecenoate (n-C18:1) | periplasm | - | NP_415027.1 | -
Phospholipase A1 (phosphatidylglycerol, n-C18:1) (periplasm) | H2O + Phosphatidylglycerol (dioctadec-11-enoyl, n-C18:1) → 2-Acyl-sn-glycero-3-phosphoglycerol (n-C18:1) + H+ + Octadecenoate (n-C18:1) | periplasm | - | NP_418265.1 | -
Phospholipase A2 (phosphatidylglycerol, n-C18:1) (periplasm) | H2O + Phosphatidylglycerol (dioctadec-11-enoyl, n-C18:1) → 1-Acyl-sn-glycero-3-phosphoglycerol (n-C18:1) + H+ + Octadecenoate (n-C18:1) | periplasm | - | NP_418265.1 | -
Lysophospholipase L1 (2-acylglycerophosphoglycerol, n-C18:1) (periplasm) | 1-Acyl-sn-glycero-3-phosphoglycerol (n-C18:1) + H2O → Glycerophosphoglycerol + H+ + Octadecenoate (n-C18:1) | periplasm | - | NP_415027.1 | -
Phosphatidylglycerol phosphate phosphatase (periplasm, n-C14:0) | H2O + Phosphatidylglycerophosphate (ditetradecanoyl, n-C14:0) → Phosphatidylglycerol (ditetradecanoyl, n-C14:0) + Phosphate | periplasm | - | NP_414952.1 or NP_415794.1 | -
Phosphatidylglycerol phosphate phosphatase (periplasm, n-C14:1) | H2O + Phosphatidylglycerophosphate (ditetradec-7-enoyl, n-C14:1) → Phosphatidylglycerol (ditetradec-7-enoyl, n-C14:1) + Phosphate | periplasm | - | NP_414952.1 or NP_415794.1 | -
Phosphatidylglycerol phosphate phosphatase (periplasm, n-C16:0) | H2O + Phosphatidylglycerophosphate (dihexadecanoyl, n-C16:0) → Phosphatidylglycerol (dihexadecanoyl, n-C16:0) + Phosphate | periplasm | 3.1.3.27 | NP_414952.1 or NP_415794.1 | -
Phosphatidylglycerol phosphate phosphatase (periplasm, n-C16:1) | H2O + Phosphatidylglycerophosphate (dihexadec-9-enoyl, n-C16:1) → Phosphatidylglycerol (dihexadec-9-enoyl, n-C16:1) + Phosphate | periplasm | 3.1.3.27 | NP_414952.1 or NP_415794.1 | -
Phosphatidylglycerol phosphate phosphatase (periplasm, n-C18:0) | H2O + Phosphatidylglycerophosphate (dioctadecanoyl, n-C18:0) → Phosphatidylglycerol (dioctadecanoyl, n-C18:0) + Phosphate | periplasm | 3.1.3.27 | NP_414952.1 or NP_415794.1 | -
Phosphatidylglycerol phosphate phosphatase (periplasm, n-C18:1) | H2O + Phosphatidylglycerophosphate (dioctadec-11-enoyl, n-C18:1) → Phosphatidylglycerol (dioctadec-11-enoyl, n-C18:1) + Phosphate | periplasm | 3.1.3.27 | NP_414952.1 or NP_415794.1 | -
Phospholipase A1 (phosphatidylethanolamine, n-C12:0) (periplasm) | H2O + Phosphatidylethanolamine (didodecanoyl, n-C12:0) → 2-Acyl-sn-glycero-3-phosphoethanolamine (n-C12:0) + Dodecanoate (n-C12:0) + H+ | periplasm | - | NP_418265.1 | -
Phospholipase A1 (phosphatidylethanolamine, n-C14:0) (periplasm) | H2O + Phosphatidylethanolamine (ditetradecanoyl, n-C14:0) → 2-Acyl-sn-glycero-3-phosphoethanolamine (n-C14:0) + H+ + Tetradecanoate (n-C14:0) | periplasm | - | NP_418265.1 | -
Phospholipase A1 (phosphatidylethanolamine, n-C14:1) (periplasm) | H2O + Phosphatidylethanolamine (ditetradec-7-enoyl, n-C14:1) → 2-Acyl-sn-glycero-3-phosphoethanolamine (n-C14:1) + H+ + Tetradecenoate (n-C14:1) | periplasm | - | NP_418265.1 | -
Phospholipase A1 (phosphatidylethanolamine, n-C16:0) (periplasm) | H2O + Phosphatidylethanolamine (dihexadecanoyl, n-C16:0) → 2-Acyl-sn-glycero-3-phosphoethanolamine (n-C16:0) + H+ + Hexadecanoate (n-C16:0) | periplasm | 3.1.1.32 | NP_418265.1 | -
Phospholipase A1 (phosphatidylethanolamine, n-C16:1) (periplasm) | H2O + Phosphatidylethanolamine (dihexadec-9enoyl, n-C16:1) → 2-Acyl-sn-glycero-3-phosphoethanolamine (n-C16:1) + H+ + Hexadecenoate (n-C16:1) | periplasm | - | NP_418265.1 | -
Phospholipase A1 (phosphatidylethanolamine, n-C18:0) (periplasm) | H2O + Phosphatidylethanolamine (dioctadecanoyl, n-C18:0) → 2-Acyl-sn-glycero-3-phosphoethanolamine (n-C18:0) + H+ + Octadecanoate (n-C18:0) | periplasm | 3.1.1.32 | NP_418265.1 | -
Phospholipase A1 (phosphatidylethanolamine, n-C18:1) (periplasm) | H2O + Phosphatidylethanolamine (dioctadec-11-enoyl, n-C18:1) → 2-Acyl-sn-glycero-3-phosphoethanolamine (n-C18:1) + H+ + Octadecenoate (n-C18:1) | periplasm | - | NP_418265.1 | -
Phospholipase A2 (phosphatidylethanolamine, n-C12:0) (periplasm) | H2O + Phosphatidylethanolamine (didodecanoyl, n-C12:0) → 1-Acyl-sn-glycero-3-phosphoethanolamine (n-C12:0) + Dodecanoate (n-C12:0) + H+ | periplasm | - | NP_418265.1 | -
Lysophospholipase L1 (2-acylglycerophosphoethanolamine, n-C12:0) (periplasm) | 1-Acyl-sn-glycero-3-phosphoethanolamine (n-C12:0) + H2O → Dodecanoate (n-C12:0) + Sn-Glycero-3-phosphoethanolamine + H+ | periplasm | - | NP_415027.1 | -
Glycerophosphodiester phosphodiesterase (Glycerophosphoethanolamine) | Sn-Glycero-3-phosphoethanolamine + H2O → Ethanolamine + Glycerol 3-phosphate + H+ | periplasm | 3.1.4.46 | NP_416742.1 | -
Phospholipase A2 (phosphatidylethanolamine, n-C14:0) (periplasm) | H2O + Phosphatidylethanolamine (ditetradecanoyl, n-C14:0) → 1-Acyl-sn-glycero-3-phosphoethanolamine (n-C14:0) + H+ + Tetradecanoate (n-C14:0) | periplasm | - | NP_418265.1 | -
Lysophospholipase L1 (2-acylglycerophosphoethanolamine, n-C14:0) (periplasm) | 1-Acyl-sn-glycero-3-phosphoethanolamine (n-C14:0) + H2O → Sn-Glycero-3-phosphoethanolamine + H+ + Tetradecanoate (n-C14:0) | periplasm | - | NP_415027.1 | -
Phospholipase A2 (phosphatidylethanolamine, n-C14:1) (periplasm) | H2O + Phosphatidylethanolamine (ditetradec-7-enoyl, n-C14:1) → 1-Acyl-sn-glycero-3-phosphoethanolamine (n-C14:1) + H+ + Tetradecenoate (n-C14:1) | periplasm | - | NP_418265.1 | -
Lysophospholipase L1 (2-acylglycerophosphoethanolamine, n-C14:1) (periplasm) | 1-Acyl-sn-glycero-3-phosphoethanolamine (n-C14:1) + H2O → Sn-Glycero-3-phosphoethanolamine + H+ + Tetradecenoate (n-C14:1) | periplasm | - | NP_415027.1 | -
Phospholipase A2 (phosphatidylethanolamine, n-C16:0) (periplasm) | H2O + Phosphatidylethanolamine (dihexadecanoyl, n-C16:0) → 1-Acyl-sn-glycero-3-phosphoethanolamine (n-C16:0) + H+ + Hexadecanoate (n-C16:0) | periplasm | - | NP_418265.1 | -
Lysophospholipase L1 (2-acylglycerophosphoethanolamine, n-C16:0) (periplasm) | 1-Acyl-sn-glycero-3-phosphoethanolamine (n-C16:0) + H2O → Sn-Glycero-3-phosphoethanolamine + H+ + Hexadecanoate (n-C16:0) | periplasm | - | NP_415027.1 | -
Phospholipase A2 (phosphatidylethanolamine, n-C16:1) (periplasm) | H2O + Phosphatidylethanolamine (dihexadec-9enoyl, n-C16:1) → 1-Acyl-sn-glycero-3-phosphoethanolamine (n-C16:1) + H+ + Hexadecenoate (n-C16:1) | periplasm | - | NP_418265.1 | -
Lysophospholipase L1 (2-acylglycerophosphoethanolamine, n-C16:1) (periplasm) | 1-Acyl-sn-glycero-3-phosphoethanolamine (n-C16:1) + H2O → Sn-Glycero-3-phosphoethanolamine + H+ + Hexadecenoate (n-C16:1) | periplasm | - | NP_415027.1 | -
Phospholipase A2 (phosphatidylethanolamine, n-C18:0) (periplasm) | H2O + Phosphatidylethanolamine (dioctadecanoyl, n-C18:0) → 1-Acyl-sn-glycero-3-phosphoethanolamine (n-C18:0) + H+ + Octadecanoate (n-C18:0) | periplasm | - | NP_418265.1 | -
Lysophospholipase L1 (2-acylglycerophosphoethanolamine, n-C18:0) (periplasm) | 1-Acyl-sn-glycero-3-phosphoethanolamine (n-C18:0) + H2O → Sn-Glycero-3-phosphoethanolamine + H+ + Octadecanoate (n-C18:0) | periplasm | - | NP_415027.1 | -
Phospholipase A2 (phosphatidylethanolamine, n-C18:1) (periplasm) | H2O + Phosphatidylethanolamine (dioctadec-11-enoyl, n-C18:1) → 1-Acyl-sn-glycero-3-phosphoethanolamine (n-C18:1) + H+ + Octadecenoate (n-C18:1) | periplasm | - | NP_418265.1 | -
Lysophospholipase L1 (2-acylglycerophosphoethanolamine, n-C18:1) (periplasm) | 1-Acyl-sn-glycero-3-phosphoethanolamine (n-C18:1) + H2O → Sn-Glycero-3-phosphoethanolamine + H+ + Octadecenoate (n-C18:1) | periplasm | - | NP_415027.1 | -

Subsystem: Glycerophospholipid metabolism